One subsystem of AGORA2 Bacteroides sp 4 3 47FAA, a genome-scale metabolic model of Bacteroides sp 4 3 47FAA, version 2.01: 11 reactions and 15 genes.

1. 4-amino-5-hydroxymethyl-2-methylpyrimidine synthetase
   5-amino-1-(5-phospho-D-ribosyl)imidazole + H2O => 4-Amino-5-hydroxymethyl-2-methylpyrimidine + glycolaldehyde + 0.5 O2 + phosphate  (cytosol)
   Genes: 457394.3.peg.1080

2. hydroxymethylpyrimidine kinase (ATP), EC 2.7.1.49
   4-Amino-5-hydroxymethyl-2-methylpyrimidine + ATP => 4-Amino-2-methyl-5-phosphomethylpyrimidine + ADP + H+  (cytosol)
   Genes: 457394.3.peg.897

3. phosphomethylpyrimidine kinase, EC 2.7.4.7
   4-Amino-2-methyl-5-phosphomethylpyrimidine + ATP => 2-Methyl-4-amino-5-hydroxymethylpyrimidine diphosphate + ADP  (cytosol)
   Genes: 457394.3.897_18.peg

4. thiamine-phosphate diphosphorylase, EC 2.5.1.3
   2-Methyl-4-amino-5-hydroxymethylpyrimidine diphosphate + 4-Methyl-5-(2-phosphoethyl)-thiazole + H+ => Diphosphate + Thiamin monophosphate  (cytosol)
   Genes: 457394.3.peg.1073 or 457394.3.peg.1082

5. thiamine-phosphate kinase, EC 2.7.4.16
   ATP + Thiamin monophosphate => ADP + Thiamine diphosphate  (cytosol)
   Genes: 457394.3.peg.2194

6. Thiamine-phosphate diphosphorylase
   2-Methyl-4-amino-5-hydroxymethylpyrimidine diphosphate + 4-Methyl-5-[2-(phosphonooxy)ethyl]-1,3-thiazole-2-carboxylate + 2 H+ <=> CO2 + Diphosphate + Thiamin monophosphate  (cytosol)
   Genes: 457394.3.1082_5.peg

7. 4-amino-2-methyl-5-phosphomethylpyrimidine synthetase
   5-amino-1-(5-phospho-D-ribosyl)imidazole + H2O + NAD+ => 4-Amino-2-methyl-5-phosphomethylpyrimidine + 2 Formate + 3 H+ + NADH  (cytosol)
   Genes: 457394.3.peg.1080

8. 4-amino-2-methyl-5-phosphomethylpyrimidine synthetase
   5-amino-1-(5-phospho-D-ribosyl)imidazole + S-Adenosyl-L-methionine => 4-Amino-2-methyl-5-phosphomethylpyrimidine + carbon monoxide + 5-Deoxyadenosine + Formate + 2 H+ + L-methionine  (cytosol)
   Genes: 457394.3.1080_16.peg

9. Thiazole synthase
   1-deoxy-D-xylulose 5-phosphate + Iminoglycine + Thiocarboxy-[ThiS protein] <=> 2-[(2R,5Z)-2-Carboxy-4-methylthiazol-5(2H)-ylidene]ethyl phosphate + 2 H2O + H+ + [ThiS protein]  (cytosol)
   Genes: 457394.3.1081.peg

10. thiazole phosphate synthesis
   ATP + L-cysteine + 1-deoxy-D-xylulose 5-phosphate + L-tyrosine => 4-Hydroxy-benzyl alcohol + 4-Methyl-5-(2-phosphoethyl)-thiazole + L-alanine + AMP + CO2 + H2O + H+ + Diphosphate  (cytosol)
   Genes: 457394.3.peg.1076 and 457394.3.peg.1077 and 457394.3.peg.1081 and 457394.3.peg.1083 and 457394.3.peg.3314

11. Thiamin Pyrophosphokinase (Ec 2.7.6.2)
   ATP + Thiamin => AMP + H+ + Thiamine diphosphate  (cytosol)
   Genes: 457394.3.peg.2834

Subsystem: Thiamine metabolism